Anaplerotic Reactions in an organism or community that the file does not name
Subsystem of B2M17 (sirno/niche_expansion_data), a genome-scale metabolic model of an organism or community that the file does not name. It holds 5 reactions and 6 genes.
The model file names no subsystems; reactions are grouped by the subsystem or pathway that their identifiers have in BiGG, VMH, KEGG or MetaCyc, so a group may be only a fragment of its pathway.

reaction | equation | compartment | EC | gene rule | PMID
ME2: Malic enzyme (NADP) | L-Malate + NADP+ -> CO2 + NADPH + Pyruvate | cytosol | 1.1.1.40 | SEED_fig_6666666_304719_peg_2098 | -
PPA: Inorganic diphosphatase | H2O + Diphosphate -> H+ + 2 Phosphate | cytosol | 3.6.1.1 | SEED_fig_6666666_304719_peg_2206 or SEED_fig_6666666_304719_peg_275 or SEED_fig_6666666_304719_peg_38 | -
PPA2: Inorganic triphosphatase | H2O + Inorganic triphosphate -> H+ + Phosphate + Diphosphate | cytosol | 3.6.1.25 | SEED_fig_6666666_304719_peg_275 or SEED_fig_6666666_304719_peg_38 | -
PPC: Phosphoenolpyruvate carboxylase | CO2 + H2O + Phosphoenolpyruvate -> H+ + Oxaloacetate + Phosphate | cytosol | 4.1.1.31 | SEED_fig_6666666_304719_peg_823 | -
PPCK: Phosphoenolpyruvate carboxykinase | ATP + Oxaloacetate -> ADP + CO2 + Phosphoenolpyruvate | cytosol | 4.1.1.49 | SEED_fig_6666666_304719_peg_2218 | -